One subsystem of nh1_transposed_filled_constrained (YahyaFarooqi/AntiGEM), a genome-scale metabolic model of Bacillus subtilis subsp. subtilis str. 168: 15 reactions and 15 genes.
The model file names no subsystems; reactions are grouped by the subsystem or pathway that their identifiers have in BiGG, VMH, KEGG or MetaCyc, so a group may be only a fragment of its pathway.

1. Acyl CoA dehydrogenase  isobutyryl CoA, EC 1.3.99.2
   2 Isobutyryl-CoA + O2 => 2 2-Methylprop-2-enoyl-CoA + 2 H2O  (cytosol)
   Genes: ydbM [BSU04520] or ldeJ [BSU18260] or fadE [BSU32820]
   MetaNetX MNXR95362

2. Dihydroxy-acid dehydratase (2,3-dihydroxy-3-methylbutanoate), EC 4.2.1.9
   (R)-2,3-Dihydroxy-3-methylbutanoate => 3-Methyl-2-oxobutanoate + H2O  (cytosol)
   Genes: ilvD [BSU21870]
   Rhea 24810, 24811; KEGG R04441; MetaNetX MNXR97358

3. 2-isopropylmalate synthase, EC 2.3.3.13
   3-Methyl-2-oxobutanoate + Acetyl-CoA + H2O => 3-Carboxy-3-hydroxy-4-methylpentanoate + Coenzyme A + H+  (cytosol)
   Genes: leuA [BSU28280]
   Rhea 21527, 21525; KEGG R01213; MetaNetX MNXR100879

4. 2-isopropylmalate hydratase, EC 4.2.1.33
   2-Isopropylmaleate + H2O <=> 3-Carboxy-3-hydroxy-4-methylpentanoate  (cytosol)
   Genes: leuC [BSU28260] and leuD [BSU28250]
   Rhea 16293, 16295; KEGG R03968; MetaNetX MNXR100826

5. Valine dehydrogenase, EC 1.4.1.23, 1.4.1.9
   H2O + Nicotinamide adenine dinucleotide + L-Valine <=> 3-Methyl-2-oxobutanoate + H+ + Nicotinamide adenine dinucleotide - reduced + Ammonium  (cytosol)
   Genes: bcd [BSU24080]
   Rhea 30764, 30763; KEGG R01434; MetaNetX MNXR105183

6. Isoleucine transaminase, EC 2.6.1.42
   2-Oxoglutarate + L-Isoleucine <=> (S)-3-Methyl-2-oxopentanoate + L-Glutamate  (cytosol)
   Genes: ilvE [BSU02390] or ilvK [BSU38550]
   Rhea 24803, 24802; KEGG R02199; MetaNetX MNXR96228

7. Leucine transaminase, EC 2.6.1.42, 2.6.1.6, 2.6.1.67
   2-Oxoglutarate + L-Leucine <=> 4-Methyl-2-oxopentanoate + L-Glutamate  (cytosol)
   Genes: ilvK [BSU38550] or ilvE [BSU02390]
   Rhea 18323, 18324; KEGG R01090; MetaNetX MNXR96229

8. L leucine dehydrogenase, EC 1.4.1.9
   H2O + L-Leucine + Nicotinamide adenine dinucleotide <=> 4-Methyl-2-oxopentanoate + H+ + Nicotinamide adenine dinucleotide - reduced + Ammonium  (cytosol)
   Genes: bcd [BSU24080]
   Rhea 12223, 12220; KEGG R01088; MetaNetX MNXR101096

9. 3-isopropylmalate dehydrogenase, EC 1.1.1.85
   3-Carboxy-2-hydroxy-4-methylpentanoate + Nicotinamide adenine dinucleotide => 3-Carboxy-4-methyl-2-oxopentanoate + H+ + Nicotinamide adenine dinucleotide - reduced  (cytosol)
   Genes: leuB [BSU28270]
   Rhea 10894, 10893; KEGG R04426; MetaNetX MNXR100878

10. 2-Oxo-4-methyl-3-carboxypentanoate decarboxylation, EC 1.1.1.85
   3-Carboxy-4-methyl-2-oxopentanoate + H+ => 4-Methyl-2-oxopentanoate + CO2  (cytosol)
   Rhea 25078, 25080; KEGG R01652; MetaNetX MNXR102180

11. 3-isopropylmalate dehydratase, EC 4.2.1.33
   3-Carboxy-2-hydroxy-4-methylpentanoate <=> 2-Isopropylmaleate + H2O  (cytosol)
   Genes: leuC [BSU28260] and leuD [BSU28250]
   Rhea 10679, 10677; KEGG R04001; MetaNetX MNXR100827

12. Ketol-acid reductoisomerase (2,3-dihydroxy-3-methylbutanoate), EC 1.1.1.86, 1.1.1.383
   (R)-2,3-Dihydroxy-3-methylbutanoate + Nicotinamide adenine dinucleotide phosphate <=> (S)-2-Acetolactate + H+ + Nicotinamide adenine dinucleotide phosphate - reduced  (cytosol)
   Genes: ilvC [BSU28290]
   Rhea 22070, 22068; KEGG R04439; MetaNetX MNXR97523

13. Acetolactate synthase, EC 2.2.1.6
   H+ + 2 Pyruvate => (S)-2-Acetolactate + CO2  (cytosol)
   Genes: (ilvB [BSU28310] and ilvH [BSU28300]) or alsS [BSU36010]
   Rhea 25252, 25251; KEGG R00226; MetaNetX MNXR95271

14. 2-aceto-2-hydroxybutanoate synthase, EC 2.2.1.6
   2-Oxobutanoate + H+ + Pyruvate => (S)-2-Aceto-2-hydroxybutanoate + CO2  (cytosol)
   Genes: alsS [BSU36010] or (ilvB [BSU28310] and ilvH [BSU28300])
   Rhea 27657, 27655; KEGG R08648; MetaNetX MNXR95260

15. Ketol-acid reductoisomerase (2-Acetolactate), EC 1.1.1.86
   (S)-2-Aceto-2-hydroxybutanoate + H+ + Nicotinamide adenine dinucleotide phosphate - reduced <=> (R)-2,3-Dihydroxy-3-methylpentanoate + Nicotinamide adenine dinucleotide phosphate  (cytosol)
   Genes: ilvC [BSU28290]
   Rhea 13496, 13494; MetaNetX MNXR100902

Subsystem: Valine, leucine, and isoleucine metabolism